One subsystem of 657310.3 (emmamglass/PATHGENN), a genome-scale metabolic model of Enterococcus faecalis: 12 reactions and 14 genes.
The model file names no subsystems; reactions are grouped by the subsystem or pathway that their identifiers have in BiGG, VMH, KEGG or MetaCyc, so a group may be only a fragment of its pathway.
The model names genes by KEGG entries, such as lki:LKI_09915. These are probably homologs, not this organism's own genes.

reaction | equation | compartment | EC | gene rule | PMID
5-Formyltetrahydrofolate Cyclo-Ligase | 5-Formyltetrahydrofolate + ATP -> 5-10-Methenyltetrahydrofolate + ADP + Phosphate | cytosol | 6.3.3.2 | lki:LKI_09915 or lpil:LIP_0154 or ene:ENT_19570 or rum:CK1_06990 | -
Methenyltetrahydrofolate Cyclohydrolase | H+ + 10-Formyltetrahydrofolate <-> H2O + 5-10-Methenyltetrahydrofolate | cytosol | 3.5.4.9 | ene:ENT_21110 | -
Methylenetetrahydrofolate Dehydrogenase (Nadp+) | NADPH + 5-10-Methenyltetrahydrofolate <-> 5-10-Methylenetetrahydrofolate + NADP | cytosol | 1.5.1.5 | ene:ENT_21110 | -
N2-Formyl-N1-(5-phospho-D-ribosyl)glycinamide formyltransferase | 2 H+ + Tetrahydrofolate + N-Formyl-GAR <-> H2O + 5-10-Methenyltetrahydrofolate + GAR | cytosol | 2.1.2.2 | ene:ENT_11950 | -
Formate--Tetrahydrofolate Ligase | Formate + ATP + Tetrahydrofolate <-> ADP + Phosphate + 10-Formyltetrahydrofolate | cytosol | 6.3.4.3 | asac:ATHSA_0965 or ene:ENT_11330 | -
10-Formyltetrahydrofolate:L-methionyl-tRNA N-formyltransferase | L-Methionyl-tRNA + 10-Formyltetrahydrofolate <-> N-Formylmethionyl-tRNA + H+ + Tetrahydrofolate | cytosol | 2.1.2.9 | eat:EAT1b_2867 or efa:EF3123 or exm:U719_10860 | -
5,6,7,8-Tetrahydrofolate:Nadp+ Oxidoreductase | Folate + 2 NADPH + 2 H+ <-> 2 NADP + Tetrahydrofolate | cytosol | 1.5.1.3 | efa:EF1577 or magq:MGMAQ_1565 or dat:HRM2_08780 | -
5,6,7,8-tetrahydrofolate:NADP+ oxidoreductase | NADP + Tetrahydrofolate <-> NADPH + H+ + Dihydrofolate | cytosol | 1.5.1.3 | efa:EF1577 or magq:MGMAQ_1565 or dat:HRM2_08780 | -
Dihydrofolate:NAD+ oxidoreductase | Dihydrofolate + NAD <-> NADH + H+ + Folate | cytosol | 1.5.1.3 | efa:EF1577 or magq:MGMAQ_1565 or dat:HRM2_08780 | -
5,6,7,8-Tetrahydrofolate:NAD+ oxidoreductase | 2 NAD + Tetrahydrofolate <-> 2 NADH + 2 H+ + Folate | cytosol | 1.5.1.3 | efa:EF1577 or magq:MGMAQ_1565 or dat:HRM2_08780 | -
Dihydrofolate:NADP+ oxidoreductase | NADP + Dihydrofolate <-> NADPH + H+ + Folate | cytosol | 1.5.1.3 | efa:EF1577 or magq:MGMAQ_1565 or dat:HRM2_08780 | -
5,6,7,8-Tetrahydrofolate:NAD+ oxidoreductase | NADH + H+ + Dihydrofolate <-> NAD + Tetrahydrofolate | cytosol | 1.5.1.3 | efa:EF1577 or magq:MGMAQ_1565 or dat:HRM2_08780 | -

Subsystem: One carbon pool by folate